# Cardiolipin Biosynthesis CL(i-14:0/i-15:0/a-21:0/a-21:0) (SMP0062696, PW063651)

Organism: Homo sapiens
Category: Disease

## Summary
Cardiolipin (CL) is an important component of the inner mitochondrial membrane where it constitutes about 20% of the total lipid composition. It is essential for the optimal function of numerous enzymes that are involved in mitochondrial energy metabolism. (Wikipedia) Cardiolipin biosynthesis occurs mainly in the mitochondria, but there also exists an alternative synthesis route for CDP-diacylglycerol that takes place in the endoplasmic reticulum. This second route may supplement this pathway. All membrane-localized enzymes are coloured dark green in the image. First, dihydroxyacetone phosphate (or glycerone phosphate) from glycolysis is used by the cytosolic enzyme glycerol-3-phosphate dehydrogenase [NAD(+)] to synthesize sn-glycerol 3-phosphate. Second, the mitochondrial outer membrane enzyme glycerol-3-phosphate acyltransferase esterifies an acyl-group to the sn-1 position of sn-glycerol 3-phosphate to form 1-acyl-sn-glycerol 3-phosphate (lysophosphatidic acid or LPA). Third, the enzyme 1-acyl-sn-glycerol-3-phosphate acyltransferase converts LPA into phosphatidic acid (PA or 1,2-diacyl-sn-glycerol 3-phosphate) by esterifying an acyl-group to the sn-2 position of the glycerol backbone. PA is then transferred to the inner mitochondrial membrane to continue cardiolipin synthesis. Fourth, magnesium-dependent phosphatidate cytidylyltransferase catalyzes the conversion of PA into CDP-diacylglycerol. Fifth, CDP-diacylglycerol--glycerol-3-phosphate 3-phosphatidyltransferase synthesizes phosphatidylglycerophosphate (PGP). Sixth, phosphatidylglycerophosphatase and protein-tyrosine phosphatase dephosphorylates PGP to form phosphatidylglycerol (PG). Last, cardiolipin synthase catalyzes the synthesis of cardiolipin by transferring a phosphatidyl group from a second CDP-diacylglycerol to PG. It requires a divalent metal cation cofactor. Newly synthesized cardiolipins undergo remodeling, a process carried out by the enzyme tafazzin. A mutated tafazzin gene disrupts this post-synthetic remodeling and causes Barth syndrome (BTHS), an X-linked human disease (PMID: 16973164). BTHS patients seem to lack acyl specificity and consequently, many potential cardiolipin species can exist (PMID: 16226238).

## Reactions
1. NADH + Dihydroxyacetone phosphate + Hydrogen Ion => NAD + Glycerol 3-phosphate; catalyst: Glycerol-3-phosphate dehydrogenase [NAD(+)], cytoplasmic (GPD1)
2. Isotetradecanoyl-CoA + Glycerol 3-phosphate => Coenzyme A + LPA(i-14:0/0:0); catalyst: Glycerol-3-phosphate acyltransferase 1, mitochondrial (GPAM)
3. LPA(i-14:0/0:0) + Isopentadecanoyl-CoA => Coenzyme A + PA(i-14:0/i-15:0); catalyst: 1-acyl-sn-glycerol-3-phosphate acyltransferase epsilon (AGPAT5)
4. Cytidine triphosphate + PA(i-14:0/i-15:0) => CDP-DG(i-14:0/i-15:0) + Pyrophosphate; catalyst: Phosphatidate cytidylyltransferase 2 (CDS2); EC 2.7.7.41
5. CDP-DG(i-14:0/i-15:0) + Glycerol 3-phosphate => PGP(i-14:0/i-15:0) + Cytidine monophosphate; catalyst: CDP-diacylglycerol--glycerol-3-phosphate 3-phosphatidyltransferase, mitochondrial (PGS1); EC 2.7.8.5
6. PGP(i-14:0/i-15:0) + Water => PG(i-14:0/i-15:0) + Phosphate; catalyst: Phosphatidylglycerophosphatase and protein-tyrosine phosphatase 1 (PTPMT1)
7. CDP-DG(a-21:0/a-21:0) + PG(i-14:0/i-15:0) => Cytidine monophosphate + CL(i-14:0/i-15:0/a-21:0/a-21:0); catalyst: Cardiolipin synthase (CRLS1)

## Linked pathways
Glycolysis via Dihydroxyacetone phosphate

## Proteins
Phosphatidate cytidylyltransferase 2 (CDS2, O95674); Cardiolipin synthase (CRLS1, Q9UJA2); CDP-diacylglycerol--glycerol-3-phosphate 3-phosphatidyltransferase, mitochondrial (PGS1, Q32NB8); Glycerol-3-phosphate acyltransferase 1, mitochondrial (GPAM, Q9HCL2); Glycerol-3-phosphate dehydrogenase [NAD(+)], cytoplasmic (GPD1, P21695); Phosphatidylglycerophosphatase and protein-tyrosine phosphatase 1 (PTPMT1, Q8WUK0); 1-acyl-sn-glycerol-3-phosphate acyltransferase epsilon (AGPAT5, Q9NUQ2)

## Metabolites
CDP-DG(a-21:0/a-21:0); CDP-DG(i-14:0/i-15:0); CL(i-14:0/i-15:0/a-21:0/a-21:0); Coenzyme A; Cytidine monophosphate; Cytidine triphosphate; Dihydroxyacetone phosphate; Glycerol 3-phosphate; Hydrogen Ion; Isopentadecanoyl-CoA; Isotetradecanoyl-CoA; LPA(i-14:0/0:0); NAD; NADH; PA(i-14:0/i-15:0); PG(i-14:0/i-15:0); PGP(i-14:0/i-15:0); Phosphate; Pyrophosphate; Water

## References
PMID 16678169, PMID 21173190, PMID 22409430, PMID 18238778, PMID 16460752, PMID 24549054, PMID 7772607, PMID 14702039, PMID 17974005